Lactobacillus plantarum strain I08 (Tjmoutinho/Lactobacillus): Atrazine degradation
Organism: Lactiplantibacillus plantarum
4 reactions and 3 genes.
The model file names no subsystems; reactions are grouped by the subsystem or pathway that their identifiers have in BiGG, VMH, KEGG or MetaCyc, so a group may be only a fragment of its pathway.

reaction | equation | compartment | EC | gene rule | PMID
rxn04779_c: rxn04779 | H2O + H+ + Cyromazine ⇌ NH3 + N-Cyclopropylammeline | cytosol | 3.5.4.- | 1590_._340_._peg_._1399 | -
rxn04780_c: rxn04780 | H2O + H+ + N-Cyclopropylammeline ⇌ NH3 + N-Cyclopropylammelide | cytosol | 3.5.4.- | 1590_._340_._peg_._1399 | -
rxn04781_c: rxn04781 | H2O + H+ + N-Cyclopropylammelide ⇌ Cyanuric acid + Cyclopropylamine | cytosol | 3.5.4.- | 1590_._340_._peg_._1399 | -
rxn03849_c: biuret amidohydrolase | H2O + Biuret ⇌ NH3 + Allophanate | cytosol | 3.5.1.84 | 1590_._340_._peg_._1189 or 1590_._340_._peg_._1419 | -